Cardiolipin Biosynthesis CL(i-12:0/i-18:0/i-20:0/i-18:0) (SMP0053264, PW054172)

Organism: Homo sapiens
Category: Disease

Summary:
Cardiolipin (CL) is an important component of the inner mitochondrial membrane where it constitutes about 20% of the total lipid composition. It is essential for the optimal function of numerous enzymes that are involved in mitochondrial energy metabolism. (Wikipedia) Cardiolipin biosynthesis occurs mainly in the mitochondria, but there also exists an alternative synthesis route for CDP-diacylglycerol that takes place in the endoplasmic reticulum. This second route may supplement this pathway. All membrane-localized enzymes are coloured dark green in the image. First, dihydroxyacetone phosphate (or glycerone phosphate) from glycolysis is used by the cytosolic enzyme glycerol-3-phosphate dehydrogenase [NAD(+)] to synthesize sn-glycerol 3-phosphate. Second, the mitochondrial outer membrane enzyme glycerol-3-phosphate acyltransferase esterifies an acyl-group to the sn-1 position of sn-glycerol 3-phosphate to form 1-acyl-sn-glycerol 3-phosphate (lysophosphatidic acid or LPA). Third, the enzyme 1-acyl-sn-glycerol-3-phosphate acyltransferase converts LPA into phosphatidic acid (PA or 1,2-diacyl-sn-glycerol 3-phosphate) by esterifying an acyl-group to the sn-2 position of the glycerol backbone. PA is then transferred to the inner mitochondrial membrane to continue cardiolipin synthesis. Fourth, magnesium-dependent phosphatidate cytidylyltransferase catalyzes the conversion of PA into CDP-diacylglycerol. Fifth, CDP-diacylglycerol--glycerol-3-phosphate 3-phosphatidyltransferase synthesizes phosphatidylglycerophosphate (PGP). Sixth, phosphatidylglycerophosphatase and protein-tyrosine phosphatase dephosphorylates PGP to form phosphatidylglycerol (PG). Last, cardiolipin synthase catalyzes the synthesis of cardiolipin by transferring a phosphatidyl group from a second CDP-diacylglycerol to PG. It requires a divalent metal cation cofactor. Newly synthesized cardiolipins undergo remodeling, a process carried out by the enzyme tafazzin. A mutated tafazzin gene disrupts this post-synthetic remodeling and causes Barth syndrome (BTHS), an X-linked human disease (PMID: 16973164). BTHS patients seem to lack acyl specificity and consequently, many potential cardiolipin species can exist (PMID: 16226238).

Steps:
1. NADH + Dihydroxyacetone phosphate + Hydrogen Ion => NAD + Glycerol 3-phosphate; enzyme: Glycerol-3-phosphate dehydrogenase [NAD(+)], cytoplasmic (GPD1)
2. Isododecanoyl-CoA + Glycerol 3-phosphate => Coenzyme A + LPA(i-12:0/0:0); enzyme: Glycerol-3-phosphate acyltransferase 1, mitochondrial (GPAM)
3. LPA(i-12:0/0:0) + Isooctadecanoyl-CoA => Coenzyme A + PA(i-12:0/i-18:0); enzyme: 1-acyl-sn-glycerol-3-phosphate acyltransferase epsilon (AGPAT5)
4. Cytidine triphosphate + PA(i-12:0/i-18:0) => CDP-DG(i-12:0/i-18:0) + Pyrophosphate; enzyme: Phosphatidate cytidylyltransferase 2 (CDS2); EC 2.7.7.41
5. CDP-DG(i-12:0/i-18:0) + Glycerol 3-phosphate => Cytidine monophosphate + PGP(i-12:0/i-18:0); enzyme: CDP-diacylglycerol--glycerol-3-phosphate 3-phosphatidyltransferase, mitochondrial (PGS1); EC 2.7.8.5
6. Water + PGP(i-12:0/i-18:0) => PG(i-12:0/i-18:0) + Phosphate; enzyme: Phosphatidylglycerophosphatase and protein-tyrosine phosphatase 1 (PTPMT1)
7. CDP-DG(i-20:0/i-18:0) + PG(i-12:0/i-18:0) => Cytidine monophosphate + CL(i-12:0/i-18:0/i-20:0/i-18:0); enzyme: Cardiolipin synthase (CRLS1)

Linked pathways:
Glycolysis via Dihydroxyacetone phosphate

Proteins:
Phosphatidate cytidylyltransferase 2 (CDS2, O95674); Cardiolipin synthase (CRLS1, Q9UJA2); CDP-diacylglycerol--glycerol-3-phosphate 3-phosphatidyltransferase, mitochondrial (PGS1, Q32NB8); Glycerol-3-phosphate acyltransferase 1, mitochondrial (GPAM, Q9HCL2); Glycerol-3-phosphate dehydrogenase [NAD(+)], cytoplasmic (GPD1, P21695); Phosphatidylglycerophosphatase and protein-tyrosine phosphatase 1 (PTPMT1, Q8WUK0); 1-acyl-sn-glycerol-3-phosphate acyltransferase epsilon (AGPAT5, Q9NUQ2)

Metabolites:
CDP-DG(i-12:0/i-18:0); CDP-DG(i-20:0/i-18:0); CL(i-12:0/i-18:0/i-20:0/i-18:0); Coenzyme A; Cytidine monophosphate; Cytidine triphosphate; Dihydroxyacetone phosphate; Glycerol 3-phosphate; Hydrogen Ion; Isododecanoyl-CoA; Isooctadecanoyl-CoA; LPA(i-12:0/0:0); NAD; NADH; PA(i-12:0/i-18:0); PG(i-12:0/i-18:0); PGP(i-12:0/i-18:0); Phosphate; Pyrophosphate; Water

References:
PMID 16678169, PMID 21173190, PMID 22409430, PMID 18238778, PMID 16460752, PMID 24549054, PMID 7772607, PMID 14702039, PMID 17974005